L-lysine degradation X in Bacteroides caecimuris
Subsystem of I48 (AGStecher/OMM12-Resource), a genome-scale metabolic model of Bacteroides caecimuris. It holds 3 reactions and 1 gene.

1. putrescine:2-oxoglutarate aminotransferase, EC 2.6.1.82
   2-Oxoglutarate + Putrescine -> L-Glutamate + 4-Aminobutanal  (cytosol)
   Genes: QQR18868_1

2. 5-Aminopentanoate:2-oxoglutarate aminotransferase, EC 2.6.1.48
   2-Oxoglutarate + 5-Aminopentanoate <-> L-Glutamate + 5-Oxopentanoate  (cytosol)
   Genes: QQR18868_1

3. rxn05118, EC 2.6.1.82
   4-Aminobutanal <-> H2O + 1-Pyrroline  (cytosol)
   Genes: QQR18868_1